EMBL GEMs Rhodopseudomonas palustris BisB18: Fructose and mannose metabolism
Organism: Rhodopseudomonas palustris BisB18
3 reactions and 3 genes.
The model file names no subsystems; reactions are grouped by the subsystem or pathway that their identifiers have in BiGG, VMH, KEGG or MetaCyc, so a group may be only a fragment of its pathway.

reaction | equation | compartment | EC | gene rule | PMID
D Fructose 1 phosphate D glyceraldehyde 3 phosphate lyase | D-Fructose 1-phosphate <-> Dihydroxyacetone phosphate + D-Glyceraldehyde | cytosol | 4.1.2.13 | WP_011473339.1 | -
Mannose 1 phosphate guanylyltransferase | GTP + H+ + D-Mannose 1-phosphate -> GDP-D-mannose + Diphosphate | cytosol | 2.7.7.13 | WP_011470868.1 | -
D sorbitol dehydrogenase  D fructose producing | NAD+ + D-Sorbitol -> D-Fructose + H+ + NADH | cytosol | 1.1.1.15 | WP_011471513.1 | -

Genes: WP_011473339.1, WP_011470868.1, WP_011471513.1